One subsystem of NT5051 (franciscozorrilla/melanie_screen_GEMs), a genome-scale metabolic model of an organism or community that the file does not name: 9 reactions and 13 genes.
The model file names no subsystems; reactions are grouped by the subsystem or pathway that their identifiers have in BiGG, VMH, KEGG or MetaCyc, so a group may be only a fragment of its pathway.

1. Alanine racemase, EC 5.1.1.1
   L-Alanine <-> D-Alanine  (cytosol)
   Genes: NZ_JAHOKL010000005_1_111

2. L-alanine transaminase, EC 2.6.1.2
   2-Oxoglutarate + L-Alanine <-> L-Glutamate + Pyruvate  (cytosol)
   Genes: NZ_JAHOKL010000015_1_48

3. Aspartate transaminase, EC 2.6.1.1
   2-Oxoglutarate + L-Aspartate <-> L-Glutamate + Oxaloacetate  (cytosol)
   Genes: NZ_JAHOKL010000002_1_8 or NZ_JAHOKL010000004_1_5 or NZ_JAHOKL010000006_1_44 or NZ_JAHOKL010000007_1_115 or NZ_JAHOKL010000015_1_48 or NZ_JAHOKL010000016_1_16

4. L-asparaginase, EC 3.5.1.38
   L-Asparagine + H2O -> L-Aspartate + Ammonium  (periplasm)
   Genes: NZ_JAHOKL010000001_1_112 or NZ_JAHOKL010000015_1_11

5. L-asparaginase, EC 3.5.1.38
   L-Asparagine + H2O -> L-Aspartate + Ammonium  (cytosol)
   Genes: NZ_JAHOKL010000001_1_112 or NZ_JAHOKL010000015_1_11

6. Asparagine synthase (glutamine-hydrolysing), EC 6.3.5.4
   L-Aspartate + ATP + L-Glutamine + H2O -> AMP + L-Asparagine + L-Glutamate + H+ + Diphosphate  (cytosol)
   Genes: NZ_JAHOKL010000016_1_20

7. Asparagine synthetase, EC 6.3.1.1
   L-Aspartate + ATP + Ammonium -> AMP + L-Asparagine + H+ + Diphosphate  (cytosol)
   Genes: NZ_JAHOKL010000006_1_106

8. L-aspartate oxidase, EC 1.4.3.2
   L-Aspartate + H2O + O2 -> Hydrogen peroxide + Ammonium + Oxaloacetate  (cytosol)
   Genes: NZ_JAHOKL010000003_1_298

9. L-aspartase, EC 4.3.1.1
   L-Aspartate -> Fumarate + Ammonium  (cytosol)
   Genes: NZ_JAHOKL010000001_1_110

Subsystem: Alanine and Aspartate Metabolism